Cardiolipin Biosynthesis CL(12:0/14:0/15:1(11Z)/25:0) (SMP0005380, PW006178)

Organism: Saccharomyces cerevisiae
Category: Metabolic

Description:
The biosynthesis of cardiolipin (CL) begins in the endoplasmic reticulum. Glycerone phosphate interacts with an NADPH resulting in the release of NADP and glycerol 3-phosphate. Glycerol 3-phosphate reacts with glycerol-3-phosphate O-acyltransferase resulting in the release of 1-acyl-sn-glycerol 3-phosphate (lysophosphatidic acid or LysoPA). The resulting compound reacts with an acyl-CoA via lysophosphatidate acyltransferase, resulting in the release of a phosphatidic acid (PA or 1,2-diacyl-sn-glycerol 3-phosphate). Phosphatidic acid is transported to the mitochondrial outer membrane. Once in, it gets transported into the mitochondrial inner membrane. The phosphatidic acid reacts with cytidine triphosphate through a phosphatidate cytidyltransferase resulting in the release of a CDP-diacylglycerol (CDP-DG). The resulting compound reacts with a glycerol 3-phosphate through a CDP-diacylglycerol-glycerol-3-phosphate 3-phosphatidyltransferase resulting in the release of cytidine monophosphate and phosphatidylglycerophosphate (PGP). PGP reacts with phosphatidylglycerophosphatase GEP4 resulting in the release of phosphatidylglycerol (PG). PG reacts with a CDP-DG through a cardiolipin synthase resulting in the release of CL and cytidine monophosphate. Cardiolipin remodelling begins with the removal of an acyl chain to form 1-monolysocardiolipin (1-MLCL) via the lipase Cld1p. This is followed by the enzyme Taz1p transferring an acyl chain from a phospholipid (e.g. phosphatidylcholine) to reform cardiolipin.

Steps:
1. Hydrogen Ion + Glycerone phosphate + NADPH => NADP + Glycerol 3-phosphate
2. (2E)-Hexadecenoyl-CoA + Glycerol 3-phosphate => Coenzyme A + 1-palmitoylglycerol 3-phosphate; catalysed by Glycerol-3-phosphate O-acyltransferase (GPT2, SCT1)
3. Palmityl-CoA + 1-palmitoylglycerol 3-phosphate => Coenzyme A + PA(12:0/14:0); catalysed by oleoyl-CoA: lysophosphatidate acyltransferase (LOA1, ALE1, TGL4, SLC1, TGL5)
4. Transport: PA(12:0/14:0) [Mitochondrial Outer Membrane] => PA(12:0/14:0) [Inner Membrane]; transporter: Ups1/Mdm35p heterodimer (UPS1, MDM35)
5. Transport: PA(12:0/14:0) [Endoplasmic Reticulum] => PA(12:0/14:0) [Mitochondrial Outer Membrane]; transporter: ERMES COMPLEX (MMM1, MDM12, MDM10, MDM34)
6. Cytidine triphosphate + Hydrogen Ion + PA(12:0/14:0) => CDP-DG(12:0/14:0) + Pyrophosphate; catalysed by Phosphatidate cytidylyltransferase (CDS1, TAM41); EC 2.7.7.41
7. CDP-DG(12:0/14:0) + Glycerol 3-phosphate => Cytidine monophosphate + PGP(16:0/16:0) + Hydrogen Ion; catalysed by CDP-diacylglycerol--glycerol-3-phosphate 3-phosphatidyltransferase (PGS1); EC 2.7.8.5
8. Water + PGP(16:0/16:0) => PG(16:0/16:0) + Phosphate; catalysed by Phosphatidylglycerophosphatase GEP4, mitochondrial (GEP4); EC 3.1.3.27
9. PG(16:0/16:0) + CDP-DG(15:1(11Z)/25:0) => Cytidine monophosphate + Hydrogen Ion + CL(12:0/14:0/15:1(11Z)/25:0); catalysed by Cardiolipin synthase (CMP-forming) (CRD1); EC 2.7.8.41
10. CL(12:0/14:0/15:1(11Z)/25:0) => CL(12:0/14:0/15:1(11Z)/25:0) (the change is not specified)
11. CL(12:0/14:0/15:1(11Z)/25:0) => 1-MLCL(0:0/16:0/16:0/16:0); catalysed by lipase Cldp1 (CENPK1137D_3078)
12. 1-MLCL(0:0/16:0/16:0/16:0) => 2-MLCL(16:0/16:0/16:0/0:0)
13. 2-MLCL(16:0/16:0/16:0/0:0) => 2-MLCL(16:0/16:0/16:0/0:0) (the change is not specified)
14. 2-MLCL(16:0/16:0/16:0/0:0) => CL(12:0/14:0/15:1(11Z)/25:0); catalysed by transacylase Taz1p (CENPK1137D_1833)

Proteins:
Glycerol-3-phosphate O-acyltransferase 2 (GPT2, P36148); Glycerol-3-phosphate O-acyltransferase 1 (SCT1, P32784); acyl-CoA:lyso-phospholipid acyltransferase (ALE1, Q08548); Probable 1-acyl-sn-glycerol-3-phosphate acyltransferase (SLC1, P33333); Lipase 4 (TGL4, P36165); Lysophosphatidic acid:oleoyl-CoA acyltransferase 1 (LOA1, Q06508); Lipase 5 (TGL5, Q12043); CDP-diacylglycerol--glycerol-3-phosphate 3-phosphatidyltransferase (PGS1, P25578); Phosphatidate cytidylyltransferase, mitochondrial (TAM41, P53230); Phosphatidylglycerophosphatase GEP4, mitochondrial (GEP4, P38812); Protein UPS1, mitochondrial (UPS1, Q05776); Mitochondrial distribution and morphology protein 34 (MDM34, P53083); Phosphatidate cytidylyltransferase (CDS1, P38221); Mitochondrial distribution and morphology protein 35 (MDM35, O60200); Maintenance of mitochondrial morphology protein 1 (MMM1, P41800); Mitochondrial distribution and morphology protein 10 (MDM10, P18409); Mitochondrial distribution and morphology protein 12 (MDM12, Q92328); Cardiolipin synthase (CMP-forming) (CRD1, Q07560); lipase Cldp1 (CENPK1137D_3078, N1P9W4); transacylase Taz1p (CENPK1137D_1833, N1NWI7)

Metabolites:
(2E)-Hexadecenoyl-CoA; 1-MLCL(0:0/16:0/16:0/16:0); 1-palmitoylglycerol 3-phosphate; 2-MLCL(16:0/16:0/16:0/0:0); CDP-DG(12:0/14:0); CDP-DG(15:1(11Z)/25:0); CL(12:0/14:0/15:1(11Z)/25:0); Coenzyme A; Cytidine monophosphate; Cytidine triphosphate; Glycerol 3-phosphate; Glycerone phosphate; Hydrogen Ion; NADP; NADPH; PA(12:0/14:0); PG(16:0/16:0); PGP(16:0/16:0); Palmityl-CoA; Phosphate; Pyrophosphate; Water